One subsystem of SRR9220233.asm1 (Gibbons-Lab/2021_microbiome_course_data), a genome-scale metabolic model of an organism or community that the file does not name: 4 reactions and 1 gene.
The model file names no subsystems; reactions are grouped by the subsystem or pathway that their identifiers have in BiGG, VMH, KEGG or MetaCyc, so a group may be only a fragment of its pathway.

1. 3-oxoadipate enol-lactone hydrolase, EC 3.1.1.24
   5-Oxo-4,5-dihydrofuran-2-acetate + H2O => 3-Oxoadipate + H+  (cytosol)
   Rhea 10184, 10185; KEGG R02991; MetaNetX MNXR102247

2. 3-oxoadipate CoA-transferase, EC 2.8.3.6
   3-Oxoadipate + Succinyl-CoA => 3-Oxoadipyl-CoA + Succinate  (cytosol)
   Rhea 12048, 12049; KEGG R02990; MetaNetX MNXR94940

3. Protocatechuate 3 4 dioxygenase, EC 1.13.11.3
   3,4-Dihydroxybenzoate + O2 => Cis,cis-Butadiene-1,2,4-tricarboxylate + 2 H+  (cytosol)
   Rhea 10084, 10085; KEGG R01631; MetaNetX MNXR102399

4. 3 carboxy cis cis muconate cycloisomerase, EC 5.5.1.2
   Cis,cis-Butadiene-1,2,4-tricarboxylate + H+ => 4-Carboxymuconolactone  (cytosol)
   Genes: k141_12_100
   Rhea 23656, 23657; KEGG R03307; MetaNetX MNXR101765

Subsystem: Aromatic Compounds Degradation, B Ketoadipate pathway